Cardiolipin Biosynthesis CL(i-14:0/17:0/i-17:0/i-22:0) (SMP0237532)

Organism: Homo sapiens
Category: Metabolite Pathway / Metabolic

Summary:
Cardiolipin (CL) is an important component of the inner mitochondrial membrane where it constitutes about 20% of the total lipid composition. It is essential for the optimal function of numerous enzymes that are involved in mitochondrial energy metabolism (Wikipedia). Cardiolipin biosynthesis occurs mainly in the mitochondria, but there also exists an alternative synthesis route for CDP-diacylglycerol that takes place in the endoplasmic reticulum. This second route may supplement this pathway. All membrane-localized enzymes are coloured dark green in the image. First, dihydroxyacetone phosphate (or glycerone phosphate) from glycolysis is used by the cytosolic enzyme glycerol-3-phosphate dehydrogenase [NAD(+)] to synthesize sn-glycerol 3-phosphate. Second, the mitochondrial outer membrane enzyme glycerol-3-phosphate acyltransferase esterifies an acyl-group to the sn-1 position of sn-glycerol 3-phosphate to form 1-acyl-sn-glycerol 3-phosphate (lysophosphatidic acid or LPA). Third, the enzyme 1-acyl-sn-glycerol-3-phosphate acyltransferase converts LPA into phosphatidic acid (PA or 1,2-diacyl-sn-glycerol 3-phosphate) by esterifying an acyl-group to the sn-2 position of the glycerol backbone. PA is then transferred to the inner mitochondrial membrane to continue cardiolipin synthesis. Fourth, magnesium-dependent phosphatidate cytidylyltransferase catalyzes the conversion of PA into CDP-diacylglycerol. Fifth, CDP-diacylglycerol--glycerol-3-phosphate 3-phosphatidyltransferase synthesizes phosphatidylglycerophosphate (PGP). Sixth, phosphatidylglycerophosphatase and protein-tyrosine phosphatase dephosphorylates PGP to form phosphatidylglycerol (PG). Last, cardiolipin synthase catalyzes the synthesis of cardiolipin by transferring a phosphatidyl group from a second CDP-diacylglycerol to PG. It requires a divalent metal cation cofactor.

Reactions among these elements:
1. Dihydroxyacetone phosphate + NADH => Glycerol 3-phosphate + NAD; catalysed by Glycerol-3-phosphate dehydrogenase [NAD(+)], cytoplasmic (GPD1)
2. Isotetradecanoyl-CoA + Glycerol 3-phosphate => Coenzyme A + LysoPA(i-14:0/0:0); catalysed by Glycerol-3-phosphate acyltransferase (GPAM)

Proteins:
Glycerol-3-phosphate dehydrogenase [NAD(+)], cytoplasmic (GPD1, P21695); 1-Acyl-sn-glycerol-3-phosphate acyltransferase epsilon (AGPAT5, Q9NUQ2); Phosphatidate cytidylyltransferase 2 (CDS2, O95674); CDP-diacylglycerol--glycerol-3-phosphate 3-phosphatidyltransferase, mitochondrial (PGS1, Q32NB8); Phosphatidylglycerophosphatase and protein-tyrosine phosphatase 1 (PTPMT1, Q8WUK0); Cardiolipin synthase (CRLS1, Q9UJA2); Glycerol-3-phosphate acyltransferase

Genes in the diagram:
GPAM

Metabolites:
CDP-DG(i-17:0/i-22:0); Coenzyme A; Cytidine monophosphate; Cytidine triphosphate; Dihydroxyacetone phosphate; Glycerol 3-phosphate; Heptadecanoyl-CoA; Hydrogen Ion; Isotetradecanoyl-CoA; LysoPA(i-14:0/0:0); NAD; NADH; PG(16:0/16:0); Phosphate; Pyrophosphate; Water

References:
PMID 16678169, PMID 21173190, PMID 22409430, PMID 18238778, PMID 24549054, PMID 7772607, PMID 14702039, PMID 17974005